Metabolic pathways - Endosymbiont of Rhynchophorus ferrugineus
KEGG pathway eor01100
Organism: Endosymbiont of Rhynchophorus ferrugineus (Prokaryotes > Bacteria > other Gammaproteobacteria > Nardonella)
Genes are placed on KEGG's reference pathway by orthology. The organism may not use every step.
Only part of this genome's gene assignments is listed here.
Class: Pathway map

[Shikimate pathway, phosphoenolpyruvate + erythrose-4P => chorismate (module M00022, complete in this genome)]
(1) Phosphoenolpyruvate + D-Erythrose 4-phosphate <=> 2-Dehydro-3-deoxy-D-arabino-heptonate 7-phosphate. Phosphoenolpyruvate + D-Erythrose 4-phosphate + H2O <=> 2-Dehydro-3-deoxy-D-arabino-heptonate 7-phosphate + Orthophosphate (R01826, EC 2.5.1.54). Catalysed by 3-deoxy-7-phosphoheptulonate synthase: aroF (NARRFE1_02050).
(2) 2-Dehydro-3-deoxy-D-arabino-heptonate 7-phosphate <=> 3-Dehydroquinate. 2-Dehydro-3-deoxy-D-arabino-heptonate 7-phosphate <=> 3-Dehydroquinate + Orthophosphate (R03083, EC 4.2.3.4). Catalysed by 3-dehydroquinate synthase: aroB (NARRFE1_02090).
(3) 3-Dehydroquinate <=> 3-Dehydroshikimate. 3-Dehydroquinate <=> 3-Dehydroshikimate + H2O (R03084, EC 4.2.1.10). Catalysed by 3-dehydroquinate dehydratase II: aroQ (NARRFE1_01290).
(4) 3-Dehydroshikimate <=> Shikimate. Shikimate + NADP+ <=> 3-Dehydroshikimate + NADPH + H+ (R02413, EC 1.1.1.25). Catalysed by shikimate dehydrogenase: aroE (NARRFE1_01850).
(5) Shikimate <=> Shikimate 3-phosphate. ATP + Shikimate <=> ADP + Shikimate 3-phosphate (R02412, EC 2.7.1.71). Catalysed by shikimate kinase: aroK (NARRFE1_02080).
(6) Shikimate 3-phosphate <=> 5-O-(1-Carboxyvinyl)-3-phosphoshikimate. Phosphoenolpyruvate + Shikimate 3-phosphate <=> Orthophosphate + 5-O-(1-Carboxyvinyl)-3-phosphoshikimate (R03460, EC 2.5.1.19). Catalysed by 3-phosphoshikimate 1-carboxyvinyltransferase: aroA (NARRFE1_00070).
(7) 5-O-(1-Carboxyvinyl)-3-phosphoshikimate <=> Chorismate. 5-O-(1-Carboxyvinyl)-3-phosphoshikimate <=> Chorismate + Orthophosphate (R01714, EC 4.2.3.5). Catalysed by chorismate synthase: aroC (NARRFE1_01020).

[Tyrosine biosynthesis, chorismate => HPP => tyrosine (module M00025, partly present)]
(1) Chorismate <=> Prephenate (R01715, EC 5.4.99.5). Catalysed by chorismate mutase / prephenate dehydrogenase: tyrA (NARRFE1_02060).
(2) Prephenate <=> 3-(4-Hydroxyphenyl)pyruvate. Prephenate + NAD+ <=> 3-(4-Hydroxyphenyl)pyruvate + CO2 + NADH + H+ (R01728, EC 1.3.1.12). Catalysed by chorismate mutase / prephenate dehydrogenase: tyrA.
(3) 3-(4-Hydroxyphenyl)pyruvate <=> L-Tyrosine. Reaction R00734.

[Further reactions]
D-Glyceraldehyde 3-phosphate <=> Glycerone phosphate (R01015, EC 5.3.1.1). Catalysed by triosephosphate isomerase (TIM): tpiA (NARRFE1_00830).
D-Fructose 6-phosphate + D-Glyceraldehyde 3-phosphate <=> D-Erythrose 4-phosphate + D-Xylulose 5-phosphate (R01067, EC 2.2.1.1). Catalysed by transketolase: tktA (NARRFE1_00620).
Sedoheptulose 7-phosphate + D-Glyceraldehyde 3-phosphate <=> D-Ribose 5-phosphate + D-Xylulose 5-phosphate (R01641, EC 2.2.1.1). Catalysed by transketolase: tktA.
L-Glutamate <=> L-Glutamyl-tRNA(Glu). tRNA(Glu) + L-Glutamate + ATP <=> L-Glutamyl-tRNA(Glu) + Diphosphate + AMP (R05578, EC 6.1.1.17). Catalysed by glutamyl-tRNA synthetase: gltX (NARRFE1_00580).
UDP-N-acetyl-alpha-D-glucosamine <=> UDP-N-acetyl-3-(1-carboxyvinyl)-D-glucosamine. Phosphoenolpyruvate + UDP-N-acetyl-alpha-D-glucosamine <=> UDP-N-acetyl-3-(1-carboxyvinyl)-D-glucosamine + Orthophosphate (R00660, EC 2.5.1.7). Catalysed by UDP-N-acetylglucosamine 1-carboxyvinyltransferase: murA (NARRFE1_01080).
UDP-N-acetyl-3-(1-carboxyvinyl)-D-glucosamine <=> UDP-N-acetylmuramate. UDP-N-acetylmuramate + NAD+ <=> UDP-N-acetyl-3-(1-carboxyvinyl)-D-glucosamine + NADH + H+ (R03191, EC 1.3.1.98). Catalysed by UDP-N-acetylmuramate dehydrogenase: murB (NARRFE1_02010).
UDP-N-acetyl-3-(1-carboxyvinyl)-D-glucosamine <=> UDP-N-acetylmuramate. UDP-N-acetylmuramate + NADP+ <=> UDP-N-acetyl-3-(1-carboxyvinyl)-D-glucosamine + NADPH + H+ (R03192, EC 1.3.1.98). Catalysed by UDP-N-acetylmuramate dehydrogenase: murB.
AMP <=> ADP. ATP + AMP <=> 2 ADP (R00127, EC 2.7.4.3). Catalysed by adenylate kinase: adk (NARRFE1_01000).
Tetrahydrofolate <=> 10-Formyltetrahydrofolate. L-Methionyl-tRNA + 10-Formyltetrahydrofolate <=> Tetrahydrofolate + N-Formylmethionyl-tRNA (R03940, EC 2.1.2.9). Catalysed by methionyl-tRNA formyltransferase: fmt (NARRFE1_01830).
dADP <=> dAMP. ATP + dAMP <=> ADP + dADP (R01547, EC 2.7.4.3). Catalysed by adenylate kinase: adk.
Thiamin diphosphate <=> Thiamin triphosphate. Thiamin diphosphate + ADP <=> Thiamin triphosphate + AMP (R11319, EC 2.7.4.3). Catalysed by adenylate kinase: adk.
meso-2,6-Diaminoheptanedioate <=> UDP-N-acetylmuramoyl-L-alanyl-gamma-D-glutamyl-meso-2,6-diaminopimelate. ATP + UDP-N-acetylmuramoyl-L-alanyl-D-glutamate + meso-2,6-Diaminoheptanedioate <=> ADP + Orthophosphate + UDP-N-acetylmuramoyl-L-alanyl-gamma-D-glutamyl-meso-2,6-diaminopimelate (R02788, EC 6.3.2.13). Catalysed by UDP-N-acetylmuramoyl-L-alanyl-D-glutamate--2,6-diaminopimelate ligase: murE (NARRFE1_00120).
UDP-N-acetylmuramoyl-L-alanyl-gamma-D-glutamyl-meso-2,6-diaminopimelate <=> UDP-N-acetylmuramoyl-L-alanyl-D-glutamyl-6-carboxy-L-lysyl-D-alanyl-D-alanine. ATP + UDP-N-acetylmuramoyl-L-alanyl-gamma-D-glutamyl-meso-2,6-diaminopimelate + D-Alanyl-D-alanine <=> ADP + Orthophosphate + UDP-N-acetylmuramoyl-L-alanyl-D-glutamyl-6-carboxy-L-lysyl-D-alanyl-D-alanine (R04617, EC 6.3.2.10). Catalysed by UDP-N-acetylmuramoyl-tripeptide--D-alanyl-D-alanine ligase: murF (NARRFE1_00130).
UDP-N-acetylmuramoyl-L-alanyl-D-glutamyl-6-carboxy-L-lysyl-D-alanyl-D-alanine <=> Undecaprenyl-diphospho-N-acetylmuramoyl-L-alanyl-D-glutamyl-meso-2,6-diaminopimeloyl-D-alanyl-D-alanine. UDP-N-acetylmuramoyl-L-alanyl-D-glutamyl-6-carboxy-L-lysyl-D-alanyl-D-alanine + di-trans,poly-cis-Undecaprenyl phosphate <=> UMP + Undecaprenyl-diphospho-N-acetylmuramoyl-L-alanyl-D-glutamyl-meso-2,6-diaminopimeloyl-D-alanyl-D-alanine (R05630, EC 2.7.8.13). Catalysed by phospho-N-acetylmuramoyl-pentapeptide-transferase: mraY (NARRFE1_00140).
Undecaprenyl-diphospho-N-acetylmuramoyl-L-alanyl-D-glutamyl-meso-2,6-diaminopimeloyl-D-alanyl-D-alanine <=> Undecaprenyl-diphospho-N-acetylmuramoyl-(N-acetylglucosamine)-L-alanyl-D-glutamyl-meso-2,6-diaminopimeloyl-D-alanyl-D-alanine. Undecaprenyl-diphospho-N-acetylmuramoyl-L-alanyl-D-glutamyl-meso-2,6-diaminopimeloyl-D-alanyl-D-alanine + UDP-N-acetyl-alpha-D-glucosamine <=> Undecaprenyl-diphospho-N-acetylmuramoyl-(N-acetylglucosamine)-L-alanyl-D-glutamyl-meso-2,6-diaminopimeloyl-D-alanyl-D-alanine + UDP (R05032, EC 2.4.1.227). Catalysed by UDP-N-acetylglucosamine--N-acetylmuramyl-(pentapeptide) pyrophosphoryl-undecaprenol N-acetylglucosamine transferase: murG (NARRFE1_00160).
UDP-N-acetylmuramoyl-L-alanine <=> UDP-N-acetylmuramoyl-L-alanyl-D-glutamate. ATP + UDP-N-acetylmuramoyl-L-alanine + D-Glutamate <=> ADP + Orthophosphate + UDP-N-acetylmuramoyl-L-alanyl-D-glutamate (R02783, EC 6.3.2.9). Catalysed by UDP-N-acetylmuramoylalanine--D-glutamate ligase: murD (NARRFE1_00150).
UDP-N-acetylmuramoyl-L-alanyl-gamma-D-glutamyl-L-lysine <=> UDPMurNAc(oyl-L-Ala-D-gamma-Glu-L-Lys-D-Ala-D-Ala). ATP + UDP-N-acetylmuramoyl-L-alanyl-gamma-D-glutamyl-L-lysine + D-Alanyl-D-alanine <=> ADP + Orthophosphate + UDPMurNAc(oyl-L-Ala-D-gamma-Glu-L-Lys-D-Ala-D-Ala) (R04573, EC 6.3.2.10). Catalysed by UDP-N-acetylmuramoyl-tripeptide--D-alanyl-D-alanine ligase: murF.
UDPMurNAc(oyl-L-Ala-D-gamma-Glu-L-Lys-D-Ala-D-Ala) <=> MurAc(oyl-L-Ala-D-gamma-Glu-L-Lys-D-Ala-D-Ala)-diphospho-undecaprenol. UDPMurNAc(oyl-L-Ala-D-gamma-Glu-L-Lys-D-Ala-D-Ala) + di-trans,poly-cis-Undecaprenyl phosphate <=> UMP + MurAc(oyl-L-Ala-D-gamma-Glu-L-Lys-D-Ala-D-Ala)-diphospho-undecaprenol (R05629, EC 2.7.8.13). Catalysed by phospho-N-acetylmuramoyl-pentapeptide-transferase: mraY.
MurAc(oyl-L-Ala-D-gamma-Glu-L-Lys-D-Ala-D-Ala)-diphospho-undecaprenol <=> Undecaprenyl-diphospho-N-acetylmuramoyl-(N-acetylglucosamine)-L-alanyl-gamma-D-glutamyl-L-lysyl-D-alanyl-D-alanine. MurAc(oyl-L-Ala-D-gamma-Glu-L-Lys-D-Ala-D-Ala)-diphospho-undecaprenol + UDP-N-acetyl-alpha-D-glucosamine <=> Undecaprenyl-diphospho-N-acetylmuramoyl-(N-acetylglucosamine)-L-alanyl-gamma-D-glutamyl-L-lysyl-D-alanyl-D-alanine + UDP (R05662, EC 2.4.1.227). Catalysed by UDP-N-acetylglucosamine--N-acetylmuramyl-(pentapeptide) pyrophosphoryl-undecaprenol N-acetylglucosamine transferase: murG.
UDP-N-acetylmuramoyl-L-alanine <=> UDP-N-acetylmuramate. ATP + UDP-N-acetylmuramate + L-Alanine <=> ADP + Orthophosphate + UDP-N-acetylmuramoyl-L-alanine (R03193, EC 6.3.2.8). Catalysed by UDP-N-acetylmuramate--alanine ligase: murC (NARRFE1_00170).
L-Selenocysteine <=> L-Alanine + Hydrogen selenide. L-Selenocysteine + Reduced acceptor <=> Hydrogen selenide + L-Alanine + Acceptor (R03599, EC 4.4.1.16). Catalysed by cysteine desulfurase / selenocysteine lyase: sufS (NARRFE1_01870).
Glutaminyl-tRNA <=> L-Glutamine. ATP + L-Glutamine + tRNA(Gln) <=> AMP + Diphosphate + Glutaminyl-tRNA (R03652, EC 6.1.1.18). Catalysed by glutaminyl-tRNA synthetase: glnS (NARRFE1_01230).
L-Selenomethionine <=> Selenomethionyl-tRNA(Met). ATP + L-Selenomethionine + tRNA(Met) <=> AMP + Diphosphate + Selenomethionyl-tRNA(Met) (R04773, EC 6.1.1.10). Catalysed by methionyl-tRNA synthetase: metG (NARRFE1_02210).

[Other genes on the map]
mrcB (NARRFE1_01330): penicillin-binding protein 1B [K05365; EC 2.4.99.28, 3.4.16.4]
mrdA (NARRFE1_00920): penicillin-binding protein 2 [K05515; EC 3.4.16.4]

[Modules complete in this genome]
Shikimate pathway, phosphoenolpyruvate + erythrose-4P => chorismate (M00022)
